AGORA2 Cutibacterium acnes HL099PA1: Arginine and proline metabolism
Organism: Cutibacterium acnes HL099PA1
27 reactions and 31 genes.

- 1-Pyrroline-4-hydroxy-2-carboxylate + H2O + H+ ⇌ 2,5-Dioxopentanoate + Ammonium in the cytosol. 1-Pyrroline-4-hydroxy-2-carboxylate aminohydrolase (decyclizing) (EC 3.5.4.22), encoded by HMPREF9343_RS06690 or WP_032500438.1.
- 5-Deoxyadenosine + H2O → 5-deoxyribose + Adenine in the cytosol. 5-deoxyadenosine nuclosidase, no gene assigned.
- N-acetyl-L-glutamate(2-) + ATP → N-acetyl-L-gamma-glutamyl phosphate(3-) + ADP in the cytosol. acetylglutamate kinase (EC 2.7.2.8), encoded by 765063.3.773_19_1.peg.
- N(2)-acetyl-L-ornithine + 2-Oxoglutarate ⇌ 2-acetamido-5-oxopentanoate + L-glutamate in the cytosol. acetylornithine transaminase (EC 2.6.1.11), encoded by 765063.3.774_7.peg.
- ATP + L-glutamate → ADP + L-Glutamate 5-phosphate in the cytosol. glutamate 5-kinase (EC 2.7.2.11), encoded by 765063.3.1641.peg.
- L-Glutamate 5-phosphate + H+ + NADPH ⇌ L-Glutamate 5-semialdehyde + NADP+ + phosphate in the cytosol. Glutamate-5-semialdehyde dehydrogenase, reversible (EC 1.2.1.41), encoded by 765063.3.1640.peg.
- 2-Oxocarboxylate + Ornithine ⇌ L-Glutamate 5-semialdehyde + H+ + L-2-Amino acid in the cytosol. L-Ornithine:2-oxo-acid aminotransferase, encoded by WP_002518122.1.
- 2-Oxoglutarate + Ornithine ⇌ 3,4-Dihydro-2H-Pyrrole-2-carboxylate + L-glutamate + H2O + H+ in the cytosol. L-ornithine:2-oxoglutarate aminotransferase, encoded by WP_002518122.1.
- S-Adenosyl-L-methionine + H+ → S-Adenosylmethioninamine + CO2 in the cytosol. Adenosylmethionine Decarboxylase (EC 4.1.1.50), no gene assigned.
- Allophanate + H2O + 3 H+ → 2 CO2 + 2 Ammonium in the cytosol. allophanate hydrolase (EC 3.5.1.54), encoded by (WP_002513006.1 or WP_002519980.1) or (HMPREF9343_RS10005 and HMPREF9343_RS10000).
- 4-Aminobutanoate + L-arginine ⇌ 4-Guanidinobutanoate + Ornithine in the cytosol. L-Arginine:glycine amidinotransferase, encoded by HMPREF9343_RS09240 or WP_002520051.1.
- Ornithine → Ammonium + L-proline in the cytosol. ornithine cyclodeaminase (EC 4.3.1.12), encoded by 765063.3.958.peg.
- NADP+ + L-proline ⇌ 1-Pyrroline-5-carboxylate + 2 H+ + NADPH in the cytosol. L-ProlineNADP+ 5-oxidoreductase (EC 1.5.1.2), encoded by WP_002517422.1 or HMPREF9343_RS09850.
- NAD+ + L-proline → 1-Pyrroline-5-carboxylate + 2 H+ + NADH in the cytosol. L-ProlineNAD+ 5-Oxidoreductase (EC 1.5.1.2, 1.5.99.8), encoded by HMPREF9343_RS09850 or WP_002517422.1.
- FAD + L-proline → 1-Pyrroline-5-carboxylate + FADH2 + H+ in the cytosol. Proline Dehydrogenase (EC 1.5.-.-, 1.5.99.8), encoded by HMPREF9343_RS09865 or HMPREF9343_RS03075.
- 2-Oxoglutarate + Ornithine → L-Glutamate 5-semialdehyde + L-glutamate in the cytosol. ornithine transaminase (EC 2.6.1.13), encoded by WP_002518122.1.
- L-arginine + H2O → L-citrulline + Ammonium in the cytosol. Arginine deiminase (EC 3.5.3.6), encoded by (HMPREF9343_RS02895 or WP_002547822.1) or (HMPREF9343_RS02895 or WP_002547822.1).
- ATP + CO2 + Ammonium ⇌ ADP + Carbamoyl phosphate + 2 H+ in the cytosol. Carbamate kinase (EC 2.7.2.2), encoded by WP_002515151.1 or HMPREF9343_RS02905.
- N(2)-acetyl-L-ornithine + Carbamoyl phosphate → N-Acetyl-L-citrulline + phosphate in the cytosol. N-acetylornithine carbamoyltransferase (EC 2.1.3.9), encoded by WP_002517325.1 or HMPREF9343_RS01405.
- creatinine + H2O + H+ ⇌ N-Methylhydantoin + Ammonium in the cytosol. Creatinine iminohydrolase, encoded by HMPREF9343_RS06680.
- 2-Oxoglutarate + erythro-4-hydroxy-L-glutamate(1-) → 4-hydroxy-2-oxoglutarate(2-) + L-glutamate in the cytosol. L-Erythro-4-Hydroxyglutamate:2-Oxoglutarate Aminotransferase (EC 2.6.1.1), encoded by HMPREF9343_RS13230.
- 4-hydroxy-2-oxoglutarate(2-) ⇌ glyoxylate + Pyruvate in the cytosol. 2-dehydro-3-deoxy-phosphogluconate aldolase (EC 4.1.2.14), encoded by (HMPREF9343_RS09605 and HMPREF9343_RS09605) or HMPREF9343_RS09605.
- gamma-glutamyl-gamma-butyraldehyde + H2O + NADP+ ⇌ gamma-glutamyl-gamma aminobutyric acid + 2 H+ + NADPH in the cytosol. gamma-glutamyl-gamma aminobutyric acid dehydrogenase (EC 1.2.1.-), encoded by WP_011183651.1 or HMPREF9343_RS09855.
- gamma-glutamyl-gamma-butyraldehyde + H2O + NAD+ ⇌ gamma-glutamyl-gamma aminobutyric acid + 2 H+ + NADH in the cytosol. Gamma-glutamyl-gamma aminobutyric acid dehydrogenase, NAD (EC 1.2.1.-), encoded by HMPREF9343_RS09855 or WP_011183651.1.
- 5-Methylthioadenosine + H2O → 5-Methylthio-D-ribose + Adenine in the cytosol. methylthioadenosine nucleosidase (EC 3.2.2.16), encoded by (WP_002518978.1 or HMPREF9343_RS05295) and HMPREF9343_RS05295.
- trans-4-hydroxy-L-proline + FAD ⇌ L-1-Pyrroline-3-hydroxy-5-carboxylate + FADH2 + H+ in the cytosol. Proline dehydrogenase (trans-4-Hydroxy-L-proline) (EC 1.5.99.8), encoded by HMPREF9343_RS03075 or HMPREF9343_RS09865.
- 2 H2O + 2 H+ + N2-Succinyl-L-arginine → CO2 + 2 Ammonium + N2-Succinyl-L-ornithine in the cytosol. Succinylarginine dihydrolase (EC 2.6.1.69), encoded by HMPREF9343_RS02895 or WP_002547822.1.